Pentose phosphate pathway in Sphaerochaeta pleomorpha (strain ATCC BAA-1885 / DSM 22778 / Grapes)
Subsystem of Path2Models BMID000000141182, a genome-scale metabolic model of Sphaerochaeta pleomorpha (strain ATCC BAA-1885 / DSM 22778 / Grapes). It holds 22 reactions and 30 genes.
The model assigns no subsystems; reactions are grouped by the KEGG pathway of their KEGG reaction, so a group may be only a fragment of its pathway. Arrows are two-way because the pipeline did not curate directions.

- D-fructofuranose 1,6-bisphosphate(4-) <-> D-glyceraldehyde 3-phosphate + glycerone phosphate in the intracellular. D-fructose-1,6-bisphosphate D-glyceraldehyde-3-phosphate-lyase (glycerone-phosphate-forming) (EC 4.1.2.13), encoded by SpiGrapes_0166 or SpiGrapes_2267 or SpiGrapes_3078.
- pyruvate + D-glyceraldehyde 3-phosphate <-> 2-dehydro-3-deoxy-6-phosphonato-D-gluconate(3-) in the intracellular. 2-dehydro-3-deoxy-D-gluconate-6-phosphate D-glyceraldehyde-3-phosphate-lyase (EC 4.1.2.-, 4.1.2.14), encoded by SpiGrapes_0030 or SpiGrapes_1968.
- H(+) + 2-dehydro-3-deoxy-6-phosphonato-D-gluconate(3-) + ADP <-> ATP + 2-dehydro-3-deoxy-D-gluconate in the intracellular. ATP:2-dehydro-3-deoxy-D-gluconate 6-phosphotransferase (EC 2.7.1.45), encoded by SpiGrapes_0031 or SpiGrapes_1441 or SpiGrapes_1969.
- D-glyceraldehyde 3-phosphate + acetaldehyde <-> 2-deoxy-D-ribofuranose 5-phosphate(2-) in the intracellular. 2-deoxy-D-ribose-5-phosphate acetaldehyde-lyase (D-glyceraldehyde-3-phosphate-forming) (EC 4.1.2.4), encoded by SpiGrapes_1956.
- H(+) + 2-deoxy-D-ribofuranose 5-phosphate(2-) + ADP <-> ATP + Deoxyribose in the intracellular. R02750 (EC 2.7.1.15), encoded by SpiGrapes_1098 or SpiGrapes_1745.
- sedoheptulose 7-phosphate(2-) + D-glyceraldehyde 3-phosphate <-> D-xylulose 5-phosphate(2-) + D-ribose 5-phosphate in the intracellular. Sedoheptulose-7-phosphate:D-glyceraldehyde-3-phosphate glycolaldehyde transferase (EC 2.2.1.1), encoded by SpiGrapes_1459 or SpiGrapes_1460 or SpiGrapes_2016 or SpiGrapes_2017 or SpiGrapes_2033 or SpiGrapes_2432 or SpiGrapes_2526 or SpiGrapes_2527.
- H(+) + AMP + 5-phosphoribosyl diphosphate <-> ATP + D-ribose 5-phosphate in the intracellular. ATP:D-ribose-5-phosphate diphosphotransferase (EC 2.7.6.1), encoded by SpiGrapes_2922.
- H(+) + ADP + D-ribose 5-phosphate <-> ATP + beta-D-ribose in the intracellular. ATP:D-ribose 5-phosphotransferase (EC 2.7.1.15), encoded by SpiGrapes_1098 or SpiGrapes_1745.
- D-ribulose 5-phosphate(2-) <-> D-ribose 5-phosphate in the intracellular. D-ribose-5-phosphate aldose-ketose-isomerase (EC 5.3.1.20, 5.3.1.6), encoded by SpiGrapes_2525 or SpiGrapes_2738.
- alpha-D-ribose 1-phosphate(2-) <-> D-ribose 5-phosphate in the intracellular. D-Ribose 1,5-phosphomutase (EC 5.4.2.2, 5.4.2.7), encoded by SpiGrapes_2961.
- D-xylulose 5-phosphate(2-) <-> D-ribulose 5-phosphate(2-) in the intracellular. D-Ribulose-5-phosphate 3-epimerase (EC 5.1.3.1), encoded by SpiGrapes_0421.
- CO(2) + D-ribulose 5-phosphate(2-) + NADPH <-> 6-phosphonatooxy-D-gluconate + NADP(+) in the intracellular. 6-phospho-D-gluconate:NADP+ 2-oxidoreductase (decarboxylating) (EC 1.1.1.-, 1.1.1.44), encoded by SpiGrapes_1440.
- H2O + 6-O-phosphono-D-glucono-1,5-lactone <-> H(+) + 6-phosphonatooxy-D-gluconate in the intracellular. 6-Phospho-D-glucono-1,5-lactone lactonohydrolase (EC 3.1.1.31), encoded by SpiGrapes_2481.
- H(+) + 6-O-phosphono-D-glucono-1,5-lactone + NADPH <-> NADP(+) + beta-D-glucose 6-phosphate(2-) in the intracellular. D-glucose-6-phosphate:NADP+ 1-oxidoreductase (EC 1.1.1.49), encoded by SpiGrapes_2482.
- alpha-D-glucose 6-phosphate(2-) <-> beta-D-glucose 6-phosphate(2-) in the intracellular. alpha-D-Glucose 6-phosphate ketol-isomerase (EC 5.1.3.15, 5.3.1.9), encoded by SpiGrapes_2074.
- H2O + NADP(+) + D-glyceraldehyde 3-phosphate <-> 2 H(+) + 3-phospho-D-glycerate + NADPH in the intracellular. D-glyceraldehyde 3-phosphate:NADP+ oxidoreductase (EC 1.2.1.9), encoded by SpiGrapes_2201.
- D-xylulose 5-phosphate(2-) + D-erythrose 4-phosphate(2-) <-> D-glyceraldehyde 3-phosphate + beta-D-fructofuranose 6-phosphate(2-) in the intracellular. D-Fructose 6-phosphate:D-glyceraldehyde-3-phosphate glycolaldehyde transferase (EC 2.2.1.1), encoded by SpiGrapes_1459 or SpiGrapes_1460 or SpiGrapes_2016 or SpiGrapes_2017 or SpiGrapes_2033 or SpiGrapes_2432 or SpiGrapes_2526 or SpiGrapes_2527.
- H(+) + D-fructofuranose 1,6-bisphosphate(4-) + ADP <-> ATP + beta-D-fructofuranose 6-phosphate(2-) in the intracellular. ATP:D-fructose-6-phosphate 1-phosphotransferase (EC 2.7.1.11), encoded by SpiGrapes_2073.
- beta-D-fructofuranose 6-phosphate(2-) <-> alpha-D-glucose 6-phosphate(2-) in the intracellular. alpha-D-Glucose 6-phosphate ketol-isomerase (EC 5.3.1.9), encoded by SpiGrapes_2074.
- H2O + D-fructofuranose 1,6-bisphosphate(4-) <-> beta-D-fructofuranose 6-phosphate(2-) + phosphate in the intracellular. D-Fructose-1,6-bisphosphate 1-phosphohydrolase (EC 3.1.3.11), encoded by SpiGrapes_2073.
- H(+) + AMP + D-fructofuranose 1,6-bisphosphate(4-) <-> ADP + beta-D-fructofuranose 6-phosphate(2-) in the intracellular. ADP:D-fructose-6-phosphate 1-phosphotransferase (EC 2.7.1.146), encoded by SpiGrapes_2073.
- H(+) + reduced ferredoxin + D-glycerate <-> oxidized ferredoxin + H2O + D-glyceraldehyde in the intracellular. glyceraldehyde ferredoxin oxidoreductase (EC 1.2.7.5), encoded by SpiGrapes_2201.

Genes: SpiGrapes_0166, SpiGrapes_2267, SpiGrapes_3078, SpiGrapes_2073, SpiGrapes_2074, SpiGrapes_0030, SpiGrapes_1968, SpiGrapes_1098, SpiGrapes_1745, SpiGrapes_1956, SpiGrapes_2922, SpiGrapes_1459, SpiGrapes_1460, SpiGrapes_2016, SpiGrapes_2017, SpiGrapes_2033, SpiGrapes_2432, SpiGrapes_2526, SpiGrapes_2527, SpiGrapes_2525, SpiGrapes_2738, SpiGrapes_0421, SpiGrapes_1440, SpiGrapes_2481, SpiGrapes_2482, SpiGrapes_0031, SpiGrapes_1441, SpiGrapes_1969, SpiGrapes_2961, SpiGrapes_2201